One subsystem of AGORA2 Blautia nov ERR1022302, a genome-scale metabolic model of Blautia nov ERR1022302, version 2.01: 11 reactions and 10 genes.

1. adenylsuccinate lyase, EC 4.3.2.2
   N6-(1,2-Dicarboxyethyl)-AMP <-> AMP + Fumarate  (cytosol)
   Genes: ERR1022302.contigs.RAST.CDS.83

2. adenylosuccinate lyase, EC 4.3.2.2
   (S)-2-[5-Amino-1-(5-phospho-D-ribosyl)imidazole-4-carboxamido]succinate <-> 5-Amino-1-(5-Phospho-D-ribosyl)imidazole-4-carboxamide + Fumarate  (cytosol)
   Genes: ERR1022302.contigs.RAST.CDS.83

3. Phosphoribosylaminoimidazolecarboxamide Formyltransferase, EC 2.1.2.3
   10-Formyltetrahydrofolate + 5-Amino-1-(5-Phospho-D-ribosyl)imidazole-4-carboxamide <-> 5-Formamido-1-(5-phospho-D-ribosyl)imidazole-4-carboxamide + 5,6,7,8-Tetrahydrofolate  (cytosol)
   Genes: ERR1022302.contigs.RAST.CDS.2127 and ERR1022302.contigs.RAST.CDS.2127

4. IMP Cyclohydrolase, EC 2.1.2.3, 3.5.4.10
   Water + IMP <-> 5-Formamido-1-(5-phospho-D-ribosyl)imidazole-4-carboxamide  (cytosol)
   Genes: ERR1022302.contigs.RAST.CDS.2127 and ERR1022302.contigs.RAST.CDS.2127

5. Glutamine Phosphoribosyldiphosphate Amidotransferase, EC 2.4.2.14
   L-glutamine + Water + 5-Phospho-alpha-D-ribose 1-diphosphate -> L-glutamate + Diphosphate + 5-Phospho-beta-D-ribosylamine  (cytosol)
   Genes: ERR1022302.contigs.RAST.CDS.2684 or ERR1022302.contigs.RAST.CDS.2959

6. phosphoribosylglycinamide synthetase, EC 6.3.4.13
   ATP + Glycine + 5-Phospho-beta-D-ribosylamine -> ADP + N1-(5-Phospho-D-ribosyl)glycinamide + proton + hydrogenphosphate  (cytosol)
   Genes: ERR1022302.contigs.RAST.CDS.2185

7. phosphoribosylglycinamide formyltransferase, irreversible, EC 2.1.2.2
   10-Formyltetrahydrofolate + N1-(5-Phospho-D-ribosyl)glycinamide -> N2-Formyl-N1-(5-phospho-D-ribosyl)glycinamide + proton + 5,6,7,8-Tetrahydrofolate  (cytosol)
   Genes: ERR1022302.contigs.RAST.CDS.2184

8. Phosphoribosylformylglycinamidine Synthase, EC 6.3.5.3
   ATP + N2-Formyl-N1-(5-phospho-D-ribosyl)glycinamide + L-glutamine + Water -> ADP + 2-(Formamido)-N1-(5-phospho-D-ribosyl)acetamidine + L-glutamate + proton + hydrogenphosphate  (cytosol)
   Genes: ERR1022302.contigs.RAST.CDS.3401 and unknown gene and ERR1022302.contigs.RAST.CDS.3401

9. phosphoribosylaminoimidazole synthase, EC 6.3.3.1
   ATP + 2-(Formamido)-N1-(5-phospho-D-ribosyl)acetamidine -> ADP + 5-amino-1-(5-phospho-D-ribosyl)imidazole + 2 proton + hydrogenphosphate  (cytosol)
   Genes: ERR1022302.contigs.RAST.CDS.2183

10. Phosphoribosylaminoimidazole carboxylase, EC 4.1.1.21
   5-amino-1-(5-phospho-D-ribosyl)imidazole + ATP + Bicarbonate -> 5-amino-1-(5-phospho-D-ribosyl)imidazole-4-carboxylate + ADP + proton + hydrogenphosphate  (cytosol)
   Genes: ERR1022302.contigs.RAST.CDS.2182 and unknown gene

11. phosphoribosylaminoimidazolesuccinocarboxamide synthase, EC 6.3.2.6
   5-amino-1-(5-phospho-D-ribosyl)imidazole-4-carboxylate + L-aspartate + ATP -> (S)-2-[5-Amino-1-(5-phospho-D-ribosyl)imidazole-4-carboxamido]succinate + ADP + proton + hydrogenphosphate  (cytosol)
   Genes: ERR1022302.contigs.RAST.CDS.3283

Genes: ERR1022302.contigs.RAST.CDS.83, ERR1022302.contigs.RAST.CDS.2127, ERR1022302.contigs.RAST.CDS.2182, ERR1022302.contigs.RAST.CDS.2184, ERR1022302.contigs.RAST.CDS.2684, ERR1022302.contigs.RAST.CDS.2959, ERR1022302.contigs.RAST.CDS.2185, ERR1022302.contigs.RAST.CDS.2183, ERR1022302.contigs.RAST.CDS.3283, ERR1022302.contigs.RAST.CDS.3401

Subsystem: Purine synthesis